Glucosinolate biosynthesis in Haemophilus influenzae 86-028NP
Subsystem of 281310.6 (emmamglass/PATHGENN), a genome-scale metabolic model of Haemophilus influenzae 86-028NP. It holds 6 reactions and 1 gene.
The model file names no subsystems; reactions are grouped by the subsystem or pathway that their identifiers have in BiGG, VMH, KEGG or MetaCyc, so a group may be only a fragment of its pathway.
Identifiers like hit:NTHI1162 are KEGG genes, often of other species, which seem to stand in for this genome's matching genes.

1. 2-(2'-methylthio)ethylmalate hydroxymutase (rxn13975_c), EC 5.4.4.-
   2-(2'-Methylthio)ethylmalate <=> 3-(2'-Methylthio)ethylmalate  (cytosol)
   Genes: hit:NTHI1162

2. 2-(3'-methylthio)heptylmalate hydroxymutase (rxn14156_c), EC 5.4.4.-
   2-(7'-Methylthio)heptylmalate <=> 3-(7'-Methylthio)heptylmalate  (cytosol)
   Genes: hit:NTHI1162

3. 2-(3'-methylthio)butylmalate hydroxymutase (rxn14059_c), EC 5.4.4.-
   2-(4'-Methylthio)butylmalate <=> 3-(4'-Methylthio)butylmalate  (cytosol)
   Genes: hit:NTHI1162

4. 2-(3'-methylthio)pentylmalate hydroxymutase (rxn14278_c), EC 5.4.4.-
   2-(5'-Methylthio)pentylmalate <=> 3-(5'-Methylthio)pentylmalate  (cytosol)
   Genes: hit:NTHI1162

5. 2-(3'-methylthio)hexylmalate hydroxymutase (rxn13995_c), EC 5.4.4.-
   2-(6'-Methylthio)hexylmalate <=> 3-(6'-Methylthio)hexylmalate  (cytosol)
   Genes: hit:NTHI1162

6. 2-(3'-methylthio)propylmalate hydroxymutase (rxn14248_c), EC 5.4.4.-
   2-(3'-Methylthio)propylmalate <=> 3-(3'-Methylthio)propylmalate  (cytosol)
   Genes: hit:NTHI1162